Transport, extracellular in an organism or community that the file does not name
Subsystem of SRR9220414.asm1 (Gibbons-Lab/2021_microbiome_course_data), a genome-scale metabolic model of an organism or community that the file does not name. It holds 44 reactions and 28 genes.
The model file names no subsystems; reactions are grouped by the subsystem or pathway that their identifiers have in BiGG, VMH, KEGG or MetaCyc, so a group may be only a fragment of its pathway.

1. L arabinitol transport via passive diffusion
   L Arabinitol [extracellular space] <-> L Arabinitol [cytosol]

2. 4 aminobutyrate reversible transport in via proton symport
   4-Aminobutanoate [extracellular space] + H+ [extracellular space] -> 4-Aminobutanoate [cytosol] + H+ [cytosol]
   Genes: k141_62_14

3. Acetaldehyde reversible transport
   Acetaldehyde [extracellular space] <-> Acetaldehyde [cytosol]
   Genes: none (spontaneous)

4. N-acetyl-D-mannosamine transport via PTS
   N-Acetyl-D-mannosamine [extracellular space] + Phosphoenolpyruvate [cytosol] -> N-Acetyl-D-mannosamine 6-phosphate [cytosol] + Pyruvate [cytosol]
   Genes: k141_1_10

5. N-acetylneuraminate proton symport
   N-Acetylneuraminate [extracellular space] + H+ [extracellular space] -> N-Acetylneuraminate [cytosol] + H+ [cytosol]
   Genes: k141_41_40

6. 2 oxoglutarate reversible transport via symport
   2-Oxoglutarate [extracellular space] + H+ [extracellular space] -> 2-Oxoglutarate [cytosol] + H+ [cytosol]
   Genes: k141_28_50 or k141_46_8

7. L alanine reversible transport via proton symport
   L-Alanine [extracellular space] + H+ [extracellular space] -> L-Alanine [cytosol] + H+ [cytosol]
   Genes: k141_37_21

8. Alanine-Sodium symporter
   L-Alanine [extracellular space] + Sodium [extracellular space] -> L-Alanine [cytosol] + Sodium [cytosol]
   Genes: k141_37_21 or k141_43_23 or k141_68_156

9. L arganine reversible transport via proton symport
   L-Arginine [extracellular space] + H+ [extracellular space] -> L-Arginine [cytosol] + H+ [cytosol]
   Genes: k141_62_14 or k141_68_156

10. ARGtiDF
   L-Arginine [extracellular space] <-> L-Arginine [cytosol]
   Genes: k141_43_23 or k141_68_156

11. CAATPS
   ATP [cytosol] + 2 Calcium [cytosol] + H2O [cytosol] -> ADP [cytosol] + 2 Calcium [extracellular space] + H+ [extracellular space] + Phosphate [cytosol]
   Genes: k141_68_42

12. CO2 transporter via diffusion
   CO2 [extracellular space] <-> CO2 [cytosol]
   Genes: none (spontaneous)

13. Deoxyribose transport via ABC system
   ATP [cytosol] + Deoxyribose [extracellular space] + H2O [cytosol] -> ADP [cytosol] + Deoxyribose [cytosol] + H+ [cytosol] + Phosphate [cytosol]
   Genes: k141_28_71 and k141_28_74 and k141_67_12

14. Iron  II  transport
   Fe2+ [extracellular space] -> Fe2+ [cytosol]
   Genes: k141_33_7

15. Transport of N-Formimidoyl-L-Glutamate
   N-Formimidoyl-L-glutamate [cytosol] <-> N-Formimidoyl-L-glutamate [extracellular space]

16. Glycoaldehydye reversible transport
   Glycolaldehyde [extracellular space] <-> Glycolaldehyde [cytosol]

17. Glyceraldehyde facilitated diffusion
   D-Glyceraldehyde [extracellular space] <-> D-Glyceraldehyde [cytosol]
   Genes: k141_1_11

18. Glycolate transport via diffusion
   Glycolate [extracellular space] <-> Glycolate [cytosol]

19. Glycerol transport via channel
   Glycerol [cytosol] <-> Glycerol [extracellular space]
   Genes: k141_1_11

20. Glycine reversible transport via proton symport
   Glycine [extracellular space] + H+ [extracellular space] -> Glycine [cytosol] + H+ [cytosol]
   Genes: k141_37_17 or k141_37_21

21. Guanine reversible transport via proton symport
   Guanine [extracellular space] + H+ [extracellular space] -> Guanine [cytosol] + H+ [cytosol]
   Genes: k141_43_7

22. H2O transport via diffusion
   H2O [extracellular space] <-> H2O [cytosol]
   Genes: k141_12_24 or k141_1_11 (can also be spontaneous)

23. Hypoxanthine reversible transport via proton symport
   H+ [extracellular space] + Hypoxanthine [extracellular space] -> H+ [cytosol] + Hypoxanthine [cytosol]
   Genes: k141_43_7

24. Potassium reversible transport  via proton symport
   H+ [extracellular space] + Potassium [extracellular space] -> H+ [cytosol] + Potassium [cytosol]
   Genes: k141_68_50 or k141_68_51 or (k141_68_50 and k141_68_51)

25. L lysine reversible transport via proton symport
   H+ [extracellular space] + L-Lysine [extracellular space] -> H+ [cytosol] + L-Lysine [cytosol]
   Genes: k141_62_14

26. LYStiDF
   L-Lysine [extracellular space] <-> L-Lysine [cytosol]
   Genes: k141_38_3 or k141_43_23 or k141_62_14 or k141_68_156

27. Maltotetraose transport via ABC system, EC 3.6.3
   ATP [cytosol] + H2O [cytosol] + Maltotetraose [extracellular space] -> ADP [cytosol] + H+ [cytosol] + Maltotetraose [cytosol] + Phosphate [cytosol]
   Genes: k141_16_44

28. Maltose transport in via proton symport
   H+ [extracellular space] + Maltose [extracellular space] -> H+ [cytosol] + Maltose [cytosol]
   Genes: k141_41_40

29. D mannose transport in via proton symport
   H+ [extracellular space] + D-Mannose [extracellular space] -> H+ [cytosol] + D-Mannose [cytosol]
   Genes: k141_16_52 or k141_41_40

30. Sodium proton antiporter  HNA is 11
   H+ [extracellular space] + Sodium [cytosol] -> H+ [cytosol] + Sodium [extracellular space]
   Genes: k141_13_5 or k141_53_24

31. Nicotinamide acid uptake
   Nicotinamide [extracellular space] <-> Nicotinamide [cytosol]

32. Ammonia reversible transport
   Ammonium [extracellular space] <-> Ammonium [cytosol]
   Genes: k141_46_95

33. Phenylacetaldehyde transport  extracellular
   Phenylacetaldehyde [cytosol] <-> Phenylacetaldehyde [extracellular space]

34. Heme transport
   Protoheme [extracellular space] <-> Protoheme [cytosol]

35. Phosphate reversible transport via symport
   H+ [extracellular space] + Phosphate [extracellular space] -> H+ [cytosol] + Phosphate [cytosol]
   Genes: k141_53_63

36. L proline reversible transport via proton symport
   H+ [extracellular space] + L-Proline [extracellular space] -> H+ [cytosol] + L-Proline [cytosol]
   Genes: k141_28_50 or k141_37_17 or k141_40_8

37. Na+/Proline-L symporter
   Sodium [extracellular space] + L-Proline [extracellular space] -> Sodium [cytosol] + L-Proline [cytosol]
   Genes: k141_40_8

38. Spermidine transport in via proton antiport
   H+ [extracellular space] + Spermidine [cytosol] -> H+ [cytosol] + Spermidine [extracellular space]

39. Sucrose transport in via proton symport
   H+ [extracellular space] + Sucrose [extracellular space] -> H+ [cytosol] + Sucrose [cytosol]
   Genes: k141_41_40

40. Uracil transport via facilated diffusion
   Uracil [extracellular space] <-> Uracil [cytosol]
   Genes: k141_53_57

41. Urea transport via facilitate diffusion
   Urea [extracellular space] <-> Urea [cytosol]
   Genes: k141_1_11

42. Ornithine transport via diffusion
   Ornithine [extracellular space] <-> Ornithine [cytosol]
   Genes: k141_43_23 or k141_68_156

43. Putrescine/ornithine antiporter
   Ornithine [cytosol] + Putrescine [extracellular space] <-> Ornithine [extracellular space] + Putrescine [cytosol]
   Genes: k141_43_23

44. Orntithine reversible transport in via proton symport
   H+ [extracellular space] + Ornithine [extracellular space] -> H+ [cytosol] + Ornithine [cytosol]
   Genes: k141_62_14